One subsystem of AGORA2 Helicobacter pylori HP250BFiii, a genome-scale metabolic model of Helicobacter pylori HP250BFiii, version 2.01: 16 reactions and 12 genes.
Reactions are grouped by the subsystem they have in other AGORA2 strains.

1. NAD diphosphatase, EC 3.6.1.22, 3.6.1.9
   H2O + NAD+ → AMP + 2 H+ + NMN  (cytoplasm)
   Genes: WP_025448408.1

2. nicotinamide-nucleotide adenylyltransferase, EC 2.7.7.1, 2.7.7.18
   ATP + H+ + NMN → NAD+ + Diphosphate  (cytoplasm)
   Genes: HMPREF1445_RS02520

3. NMN phosphatase, EC 3.1.3.2
   ADP + H+ + NMN → ATP + N-Ribosylnicotinamide  (cytoplasm)
   Genes: HMPREF1445_RS03590 or WP_049913471.1

4. Purine-Nucleoside Phosphorylase, EC 2.4.2.-, 2.4.2.1
   phosphate + N-Ribosylnicotinamide ⇌ H+ + Nicotinamide + alpha-D-Ribose 1-phosphate  (cytoplasm)
   Genes: HMPREF1445_RS02805 or WP_001949649.1

5. nicotinamidase, EC 3.5.1.19
   H2O + Nicotinamide → Nicotinate + Ammonium  (cytoplasm)

6. NAPRTase, EC 2.4.2.11
   H+ + Nicotinate + 5-Phospho-alpha-D-ribose 1-diphosphate → Nicotinate D-ribonucleotide + Diphosphate  (cytoplasm)

7. Nicotinate-Nucleotide Adenylyltransferase, EC 2.7.7.1, 2.7.7.18
   ATP + H+ + Nicotinate D-ribonucleotide → Deamino-NAD+ + Diphosphate  (cytoplasm)
   Genes: 1159073.3.1027_4.peg

8. NAD synthase (nh3), EC 6.3.1.5, 6.3.5.1
   ATP + Deamino-NAD+ + Ammonium → AMP + H+ + NAD+ + Diphosphate  (cytoplasm)
   Genes: 1159073.3.1278.peg

9. Deamino-NAD+ Nucleotidohydrolase, EC 3.6.1.9
   Deamino-NAD+ + H2O ⇌ AMP + 2 H+ + Nicotinate D-ribonucleotide  (cytoplasm)
   Genes: WP_025448408.1

10. Nicotinate-nucleotide dimethylbenzimidazole phosphoribosyltransferase, EC 2.4.2.21
   5,6-Dimethylbenzimidazole + Nicotinate D-ribonucleotide → N1-(5-Phospho-alpha-D-ribosyl)-5,6-dimethylbenzimidazole + H+ + Nicotinate  (cytoplasm)

11. nucleotide phosphatase, EC 2.4.2.1
   H+ + Nicotinate + alpha-D-Ribose 1-phosphate ⇌ Nicotinate D-ribonucleoside + phosphate  (cytoplasm)
   Genes: HMPREF1445_RS02805 or WP_001949649.1

12. Nicotinate D-Ribonucleotide Phosphohydrolase, EC 3.1.3.-, 3.1.3.5
   H2O + Nicotinate D-ribonucleotide → Nicotinate D-ribonucleoside + phosphate  (cytoplasm)
   Genes: WP_001950188.1

13. NAD Kinase, EC 2.7.1.23
   ATP + NAD+ → ADP + H+ + NADP+  (cytoplasm)
   Genes: HMPREF1445_RS08830

14. NAD kinase (dTTP), EC 2.7.1.23
   dTTP + NAD+ → dTDP + H+ + NADP+  (cytoplasm)
   Genes: HMPREF1445_RS08830

15. quinolinate synthase, EC 4.1.99.-
   Dihydroxyacetone phosphate + Iminoaspartate → 2 H2O + phosphate + quinolinate(2-)  (cytoplasm)
   Genes: 1159073.3.196.peg

16. Nicotinate-Nucleotide Diphosphorylase (Carboxylating), EC 2.4.2.19
   2 H+ + 5-Phospho-alpha-D-ribose 1-diphosphate + quinolinate(2-) → CO2 + Nicotinate D-ribonucleotide + Diphosphate  (cytoplasm)
   Genes: 1159073.3.195.peg

Genes: WP_025448408.1, HMPREF1445_RS08830, 1159073.3.1278.peg, HMPREF1445_RS02520, HMPREF1445_RS03590, WP_049913471.1, 1159073.3.1027_4.peg, 1159073.3.195.peg, HMPREF1445_RS02805, WP_001949649.1, WP_001950188.1, 1159073.3.196.peg

Subsystem: NAD metabolism